One subsystem of Lactobacillus delbrueckii subsp. bulgaricus CNCM I-1519 (Tjmoutinho/Lactobacillus), a genome-scale metabolic model of Lactobacillus delbrueckii subsp. bulgaricus: 4 reactions and 5 genes.
The model file names no subsystems; reactions are grouped by the subsystem or pathway that their identifiers have in BiGG, VMH, KEGG or MetaCyc, so a group may be only a fragment of its pathway.

1. Palmitoyl-CoA:retinol O-acyltransferase, EC 2.3.1.76
   Palmitoyl-CoA + Retinol ⇌ CoA + Retinol palmitate  (cytosol)
   Genes: 1042400_._3_._peg_._635

2. Acyl-CoA:retinol O-acyltransferase, EC 2.3.1.76
   Retinol + Acyl-CoA ⇌ CoA + H+ + Retinyl ester  (cytosol)
   Genes: 1042400_._3_._peg_._635

3. Retinol:NAD+ oxidoreductase, EC 1.1.1.1, 1.1.1.105
   NAD + Retinol ⇌ NADH + H+ + Retinal  (cytosol)
   Genes: 1042400_._3_._peg_._1265 or 1042400_._3_._peg_._180 or 1042400_._3_._peg_._181 or 1042400_._3_._peg_._182

4. Palmitoyl-CoA:retinol O-acyltransferase, EC 2.3.1.76
   Palmitoyl-CoA + 11-cis-Retinol ⇌ CoA + 11-cis-Retinyl palmitate  (cytosol)
   Genes: 1042400_._3_._peg_._635

Genes: 1042400_._3_._peg_._635, 1042400_._3_._peg_._1265, 1042400_._3_._peg_._180, 1042400_._3_._peg_._181, 1042400_._3_._peg_._182

Subsystem: Retinol metabolism